Cardiolipin Biosynthesis CL(i-12:0/17:0/i-20:0/24:0) (SMP0224805)

Organism: Homo sapiens
Category: Metabolite Pathway / Metabolic

Description
Cardiolipin (CL) is an important component of the inner mitochondrial membrane where it constitutes about 20% of the total lipid composition. It is essential for the optimal function of numerous enzymes that are involved in mitochondrial energy metabolism (Wikipedia). Cardiolipin biosynthesis occurs mainly in the mitochondria, but there also exists an alternative synthesis route for CDP-diacylglycerol that takes place in the endoplasmic reticulum. This second route may supplement this pathway. All membrane-localized enzymes are coloured dark green in the image. First, dihydroxyacetone phosphate (or glycerone phosphate) from glycolysis is used by the cytosolic enzyme glycerol-3-phosphate dehydrogenase [NAD(+)] to synthesize sn-glycerol 3-phosphate. Second, the mitochondrial outer membrane enzyme glycerol-3-phosphate acyltransferase esterifies an acyl-group to the sn-1 position of sn-glycerol 3-phosphate to form 1-acyl-sn-glycerol 3-phosphate (lysophosphatidic acid or LPA). Third, the enzyme 1-acyl-sn-glycerol-3-phosphate acyltransferase converts LPA into phosphatidic acid (PA or 1,2-diacyl-sn-glycerol 3-phosphate) by esterifying an acyl-group to the sn-2 position of the glycerol backbone. PA is then transferred to the inner mitochondrial membrane to continue cardiolipin synthesis. Fourth, magnesium-dependent phosphatidate cytidylyltransferase catalyzes the conversion of PA into CDP-diacylglycerol. Fifth, CDP-diacylglycerol--glycerol-3-phosphate 3-phosphatidyltransferase synthesizes phosphatidylglycerophosphate (PGP). Sixth, phosphatidylglycerophosphatase and protein-tyrosine phosphatase dephosphorylates PGP to form phosphatidylglycerol (PG). Last, cardiolipin synthase catalyzes the synthesis of cardiolipin by transferring a phosphatidyl group from a second CDP-diacylglycerol to PG. It requires a divalent metal cation cofactor.

References
PMID 16678169, PMID 21173190, PMID 22409430, PMID 18238778, PMID 16460752, PMID 24549054, PMID 7772607, PMID 14702039, PMID 17974005